Glycerolipid metabolism in an organism or community that the file does not name
Subsystem of SRR9220540.asm1 (Gibbons-Lab/2021_microbiome_course_data), a genome-scale metabolic model of an organism or community that the file does not name. It holds 3 reactions and 10 genes.
The model file names no subsystems; reactions are grouped by the subsystem or pathway that their identifiers have in BiGG, VMH, KEGG or MetaCyc, so a group may be only a fragment of its pathway.

reaction | equation | compartment | EC | gene rule | PMID
ALCD19y: Alcohol dehydrogenase  glycerol  NADP | D-Glyceraldehyde + H+ + NADPH ⇌ Glycerol + NADP+ | cytosol | 1.1.1.2, 1.1.1.21, 1.1.1.372, 1.1.1.72 | k141_1057_25 or k141_1551_5 or k141_1579_11 or k141_1931_28 or k141_204_78 or k141_74_49 | -
DHAK: Dihydroxyacetone kinase | ATP + Dihydroxyacetone → ADP + Dihydroxyacetone phosphate + H+ | cytosol | 2.7.1.29 | k141_309_16 or k141_870_1 | -
GLYALDDr: D-Glyceraldehyde dehydrogenase | D-Glyceraldehyde + H2O + NAD+ → (R)-Glycerate + 2 H+ + NADH | cytosol | 1.2.1.3 | k141_1579_13 or k141_2117_52 | -

Genes: k141_1057_25, k141_1551_5, k141_1579_11, k141_1931_28, k141_204_78, k141_74_49, k141_309_16, k141_870_1, k141_1579_13, k141_2117_52